Riboflavin metabolism in Xylanibacter rarus
Subsystem of 1676614.3 (emmamglass/ProbioticsAndWomensHealth), a genome-scale metabolic model of Xylanibacter rarus. It holds 10 reactions and 15 genes.
The model file names no subsystems; reactions are grouped by the subsystem or pathway that their identifiers have in BiGG, VMH, KEGG or MetaCyc, so a group may be only a fragment of its pathway.
Gene identifiers with a prefix, such as vig:BKP57_17365, appear to be sequence matches in KEGG and can belong to other species.

1. 5-amino-6-(5-phosphoribitylamino)uracil phosphatase, EC 3.1.3.-, 3.1.3.104
   5-Amino-6--5-phosphoribitylaminouracil + H2O → Phosphate + 4--1-D-Ribitylamino-5-aminouracil  (cytosol)
   Genes: vig:BKP57_17365 or pdt:Prede_1689 or peo:AS203_09060 or erm:EYR00_04730

2. 5-amino-6-(D-ribitylamino)uracil butanedionetransferase, EC 2.5.1.78
   3-4-dihydroxy-2-butanone4-phosphate + 4--1-D-Ribitylamino-5-aminouracil → 2 H2O + Phosphate + H+ + 6-7-Dimethyl-8--1-D-ribityllumazine  (cytosol)
   Genes: pit:PIN17_0294

3. 6,7-Dimethyl-8-(1-D-ribityl)lumazine:6,7-dimethyl-8-(1-D-ribityl), EC 2.5.1.9
   2 6-7-Dimethyl-8--1-D-ribityllumazine + H+ → Riboflavin + 4--1-D-Ribitylamino-5-aminouracil  (cytosol)
   Genes: pru:PRU_1369

4. ATP:riboflavin 5'-phosphotransferase, EC 2.7.1.26
   ATP + Riboflavin ⇌ ADP + FMN  (cytosol)
   Genes: sbr:SY1_23010 or poc:NCTC13071_00419

5. ATP:FMN adenylyltransferase, EC 2.7.7.2
   ATP + FMN → PPi + FAD  (cytosol)
   Genes: sbr:SY1_23010 or poc:NCTC13071_00419

6. Fmn Hydrolase, EC 3.1.3.-, 3.1.3.102, 3.1.3.2
   H2O + FMN → Phosphate + H+ + Riboflavin  (cytosol)
   Genes: pdt:Prede_1689 or gps:C427_4072 or lacs:H4075_15350 or erm:EYR00_04730

7. GTP 7,8-8,9-dihydrolase (diphosphate-forming), EC 3.5.4.25
   3 H2O + GTP → 2,5-Diamino-6-(5'-phosphoribosylamino)-4-pyrimidineone + PPi + Formate + 3 H+  (cytosol)
   Genes: pgb:H744_1c1221 or pru:PRU_1913 or arn:CGK93_10245

8. 2,5-Diamino-6-hydroxy-4-(5-phosphoribosylamino)-pyrimidine 2-aminohydrolase, EC 3.5.4.26
   H2O + H+ + 2,5-Diamino-6-(5'-phosphoribosylamino)-4-pyrimidineone → 5-Amino-6--5-phosphoribosylaminouracil + NH3  (cytosol)
   Genes: sphs:ETR14_10920 or pru:PRU_2399

9. 5-Amino-6-(5-Phosphoribitylamino)Uracil:Nadp+ 1'-Oxidoreductase, EC 1.1.1.193
   NADP + 5-Amino-6--5-phosphoribitylaminouracil ⇌ NADPH + H+ + 5-Amino-6--5-phosphoribosylaminouracil  (cytosol)
   Genes: sphs:ETR14_10920 or pru:PRU_2399

10. 3,4-Dihydroxy-2-butanone 4-phosphate synthase, EC 4.1.99.12
   D-Ribulose5-phosphate → Formate + H+ + 3-4-dihydroxy-2-butanone4-phosphate  (cytosol)
   Genes: pru:PRU_1913